Sulfur metabolism in Mycolicibacterium rhodesiae NBB3
Subsystem of KBase model GCF_000230895.2, a genome-scale metabolic model of Mycolicibacterium rhodesiae NBB3. It holds 3 reactions and 2 genes.
The model file names no subsystems; reactions are grouped by the subsystem or pathway that their identifiers have in BiGG, VMH, KEGG or MetaCyc, so a group may be only a fragment of its pathway.

1. AMP,sulfite:thioredoxin-disulfide oxidoreductase(adenosine-5'-phosphosulfate-forming) (rxn05256_c0), EC 1.8.4.10
   APS + trdrd => AMP + H+ + Sulfite + trdox  (cytosol)
   Genes: MYCRHN_RS21015

2. adenosine 3',5'-bisphosphate,sulfite:oxidized-thioredoxin oxidoreductase (3'-phosphoadenosine-5'-phosphosulfate -forming) (rxn05239_c0), EC 1.8.4.8
   3-phosphoadenylylsulfate + trdrd => Adenosine 3-5-bisphosphate + H+ + Sulfite + trdox  (cytosol)
   Genes: MYCRHN_RS21015

3. FMNH2-dependent monooxygenase (methanesulfonate) (rxn08468_c0), EC 1.14.14.34
   O2 + FMNH2 + methanesulfonate => H2O + FMN + Formaldehyde + H+ + Sulfite  (cytosol)
   Genes: MYCRHN_RS24665